One subsystem of Shewanella_woodyi_ATCC_51908_SEED_model (yw595/SEED), a genome-scale metabolic model of Shewanella woodyi ATCC 51908: 9 reactions and 8 genes.

reaction | equation | compartment | EC | gene rule | PMID
D-Glucose-6-phosphate ketol-isomerase | D-glucose-6-phosphate <=> D-fructose-6-phosphate | cytosol | 5.3.1.9 | peg.1323 | -
L-Glutamine:D-fructose-6-phosphate aminotransferase (hexose | L-Glutamine + D-fructose-6-phosphate <=> L-Glutamate + D-Glucosamine phosphate | cytosol | 2.6.1.16 | peg.5020 | -
D-Glucosamine-6-phosphate ketol-isomerase(deaminating) | H2O + D-Glucosamine phosphate => NH3 + D-fructose-6-phosphate | cytosol | 3.5.99.6 | peg.976 | -
beta-D-Glucose 6-phosphate ketol-isomerase | beta-D-Glucose 6-phosphate <=> D-fructose-6-phosphate | cytosol | 5.3.1.9 | peg.1323 | -
D-Glucose-6-phosphate:NADP+ 1-oxoreductase | NADP + D-glucose-6-phosphate <=> NADPH + H+ + 6-phospho-D-glucono-1-5-lactone | cytosol | 1.1.1.363, 1.1.1.49 | peg.2609 | -
D-Fructose-1,6-bisphosphate D-glyceraldehyde-3-phosphate-lyase | D-fructose-1,6-bisphosphate <=> Glycerone-phosphate + Glyceraldehyde3-phosphate | cytosol | 4.1.2.13 | peg.908 | -
2-dehydro-3-deoxy-D-gluconate-6-phosphate | 2-Keto-3-deoxy-6-phosphogluconate <=> Pyruvate + Glyceraldehyde3-phosphate | cytosol | 4.1.2.-, 4.1.2.14 | peg.2606 | -
6-Phospho-D-gluconate hydro-lyase | 6-Phospho-D-gluconate => H2O + 2-Keto-3-deoxy-6-phosphogluconate | cytosol | 4.2.1.12 | peg.2607 | -
6-Phospho-D-gluconate:NADP+ 2-oxidoreductase (decarboxylating) | NADP + 6-Phospho-D-gluconate => NADPH + CO2 + D-Ribulose5-phosphate | cytosol | 1.1.1.351, 1.1.1.44 | peg.3308 | -

Subsystem: Formaldehyde assimilation: Ribulose monophosphate pathway